AGORA2 Acinetobacter baumannii IS 235: Exchange/demand reaction
Organism: Acinetobacter baumannii IS 235
154 reactions and 111 genes.

- ATP + Water => ADP + proton + hydrogenphosphate in the cytosol. Demand for ATP, Cytosolic, no gene assigned.
- => DNA replication in the cytosol. DNA replication, encoded by (ACINIS235_RS07925 or ACINIS235_RS18655) and ACINIS235_RS22780 and ACINIS235_RS23855 and unknown gene and ACINIS235_RS07590 and ACINIS235_RS10100 and ACINIS235_RS20900 and ACINIS235_RS22795 and ACINIS235_RS20255 and ACINIS235_RS10090 and (ACINIS235_RS12690 or ACINIS235_RS20695 or ACINIS235_RS11805) and ACINIS235_RS21410 and ACINIS235_RS10155 and unknown gene and ACINIS235_RS22785 and ACINIS235_RS10845 and ACINIS235_RS16685 and unknown gene and ACINIS235_RS12190 and unknown gene and ACINIS235_RS10285 and ACINIS235_RS10160 and (ACINIS235_RS0104220 or ACINIS235_RS05020 or ACINIS235_RS07230 or ACINIS235_RS15435).
- => Protein biosynthesis in the cytosol. Protein biosynthesis, encoded by ACINIS235_RS06190 and ACINIS235_RS06100 and ACINIS235_RS06150 and ACINIS235_RS06215 and ACINIS235_RS21605 and ACINIS235_RS09995 and ACINIS235_RS22775 and ACINIS235_RS06160 and ACINIS235_RS06185 and ACINIS235_RS08075 and ACINIS235_RS06085 and ACINIS235_RS12115 and ACINIS235_RS20105 and ACINIS235_RS06135 and ACINIS235_RS08985 and unknown gene and ACINIS235_RS12555 and ACINIS235_RS12560 and ACINIS235_RS10410 and ACINIS235_RS10445 and ACINIS235_RS10450 and ACINIS235_RS10180 and (ACINIS235_RS14430 or ACINIS235_RS10950) and ACINIS235_RS06170 and ACINIS235_RS08835 and ACINIS235_RS22950 and ACINIS235_RS06155 and ACINIS235_RS06110 and ACINIS235_RS06415 and ACINIS235_RS06145 and ACINIS235_RS10405 and ACINIS235_RS06095 and ACINIS235_RS17920 and ACINIS235_RS19295 and ACINIS235_RS06630 and ACINIS235_RS12530 and ACINIS235_RS09100 and ACINIS235_RS11195 and ACINIS235_RS06210 and ACINIS235_RS12615 and ACINIS235_RS05560 and ACINIS235_RS06125 and ACINIS235_RS20485 and ACINIS235_RS08315 and ACINIS235_RS11850 and ACINIS235_RS12580 and ACINIS235_RS08775 and ACINIS235_RS06175 and ACINIS235_RS06840 and ACINIS235_RS06410 and ACINIS235_RS20475 and ACINIS235_RS10805 and ACINIS235_RS10455 and ACINIS235_RS06220 and ACINIS235_RS06165 and ACINIS235_RS06105 and ACINIS235_RS06140 and ACINIS235_RS06205 and ACINIS235_RS09095 and ACINIS235_RS12575 and ACINIS235_RS08840 and ACINIS235_RS06130 and ACINIS235_RS06180 and ACINIS235_RS12200 and ACINIS235_RS06195 and ACINIS235_RS06615 and ACINIS235_RS08855 and ACINIS235_RS06120 and ACINIS235_RS14925 and ACINIS235_RS22845 and ACINIS235_RS19290 and ACINIS235_RS11855 and ACINIS235_RS13500 and ACINIS235_RS06200 and ACINIS235_RS20480 and ACINIS235_RS19300 and unknown gene.
- => RNA transcription in the cytosol. RNA transcription, encoded by ACINIS235_RS10695 and ACINIS235_RS10465 and ACINIS235_RS04920 and unknown gene and ACINIS235_RS08905 and ACINIS235_RS06090 and ACINIS235_RS10460 and ACINIS235_RS05480 and ACINIS235_RS06620 and unknown gene and ACINIS235_RS0104505 and unknown gene and ACINIS235_RS22770.
Boundary reactions, cytosol, leaves the system: 4-Hydroxy-benzyl alcohol; 5-deoxyribose; 5-Methylthio-D-ribose; S-Adenosyl-4-methylthio-2-oxobutanoate; Sodium; Biotin; 5-Deoxyadenosine; [ThiS protein].
Boundary reactions, extracellular space, both ways: 2-Hydroxyphenylacetate; 4-Aminobutanoate; 4-hydroxyphenylacetate; 7-Aminoclonazepam; Malonate; L-cysteate(1-); Acetate; Acetoacetate; Acetaldehyde; N-acetyl-D-glucosamine; Adenine; 2-Oxoglutarate; D-alanine; L-alanine; L-alanyl-L-aspartate; L-alanyl-L-glutamine; L-alanyl-L-glutamate; L-alanylglycine; L-alanyl-L-histidine; L-alanyl-L-leucine; L-alanyl-L-threonine; Allantoin; 7-Amino Nitrozepam; Arbutin; L-arginine; L-aspartate; (R)-3-hydroxybutyrate; Butyrate; butanesulfonate; calcium(2+); Cadmium; L-cysteinylglycine; Chloramphenicol; Choline; Chloride; Carbon dioxide; Co2+; cytosine; Cu2+; Cyanate; Clonazepam; ethanesulfonate; Ethanol; Fe2+; Fe3+; Ferrichrome; D-Fructose; Fumarate; D-Galactarate; D-Galactonate; galactitol; D-Glucosamine; glycolaldehyde; D-glucose; D-glucarate(2-); L-glutamate; Glycine; Glycyl-L-asparagine; Glycyl-L-aspartate; glycine betaine; Gly-Cys; Glycyl-L-glutamine; Glycyl-L-glutamate; Glycylleucine; Glycyl-L-methionine; Glycylphenylalanine; Glycylproline; Glycyl-L-tyrosine; proton; Water; Hexadecanoate (n-C16:0); hexanesulfonate; Hg2+; L-histidine; Hypoxanthine; L-isoleucine; Isethionic acid; potassium; D-lactate; L-lactate; L-leucine; L-lysine; L-malate; Maltose; D-Mannose; methanol; D-Methionine; L-methionine; L-methionyl-L-alanine; L-methionine-R-sulfoxide; L-Methionine Sulfoxide; magnesium; Mn2+; D-Mannitol; 3-(n-Morpholino)Propanesulfonic Acid; Menaquinone 8; methanesulfonate; Sodium; Nicotinate; Nitrosochloramphenicol; Ammonium; Nitrite; Nitrate; Nitrazepam, Benzalin, Neozepam; O2; octadecanoate (n-C18:0); Ornithine; oxalate(2-); phenylacetate; Lead; L-phenylalanine; Protoheme; keto-phenylpyruvate; hydrogenphosphate; Pimelate; (R)-Pantothenate; Diphosphate; L-proline; Riboflavin; Salicin; D-glucitol; D-serine; L-serine; sulfate; Spermidine; Succinate; Sucrose; sulfoacetate; Taurine; Thiamin; Trehalose; L-tryptophan; thiosulfate(2-); tetradecanoate (n-C14:0); L-tyrosine; uracil; L-valine; Xanthine; Zinc.
Boundary reactions, cytosol, both ways: Produced biomass; Sulfur; Thiocarboxy-[ThiS protein].